One subsystem of Genome-scale metabolic model of Rhodotorula toruloides (SysBioChalmers/MESBcourse), a genome-scale metabolic model of Rhodotorula toruloides NP11: 71 reactions and 56 genes.

1. 3-methyl-2-oxobutanoate decarboxylase, EC 4.1.1.-, 4.1.1.1, 4.1.1.43, 4.1.1.74
   3-methyl-2-oxobutanoate + H+ → CO2 + isobutyraldehyde  (cytoplasm)
   Genes: RHTO_00098
   Note: Included by getModelFromHomology

2. aldehyde dehydrogenase (isobutyl alcohol, NAD), EC 1.1.1.-, 1.1.1.1, 1.1.1.284
   H+ + isobutyraldehyde + NADH → isobutanol + NAD  (cytoplasm)
   Genes: RHTO_03062 or RHTO_03098 or RHTO_03559
   Note: Included by getModelFromHomology

3. aldehyde dehydrogenase (isobutyl alcohol, NADP), EC 1.1.1.2
   H+ + isobutyraldehyde + NADPH → isobutanol + NADP(+)  (cytoplasm)
   Genes: RHTO_01922 or RHTO_01930 or RHTO_07249 or RHTO_07889
   Note: Included by getModelFromHomology

4. aldehyde dehydrogenase (acetaldehyde, NADP), EC 1.2.1.4
   acetaldehyde + H2O + NADP(+) → acetate + 2 H+ + NADPH  (cytoplasm)
   Genes: RHTO_04310 or RHTO_04425 or RHTO_05838
   Note: Included by getModelFromHomology

5. acetyl-CoA synthetase, EC 6.2.1.1
   acetate + ATP + CoA → acetyl-CoA + AMP + diphosphate  (cytoplasm)
   Genes: RHTO_08027
   Note: Included by getModelFromHomology

6. aldehyde dehydrogenase (indole-3-acetaldehyde, NADP), EC 1.2.1.4
   H2O + indol-3-ylacetaldehyde + NADP(+) → 2 H+ + indole-3-acetate + NADPH  (cytoplasm)
   Genes: RHTO_04310 or RHTO_04425 or RHTO_05838
   Note: Included by getModelFromHomology

7. 3-methyl-2-oxopentanoate decarboxylase, EC 4.1.1.-, 4.1.1.1, 4.1.1.43, 4.1.1.74
   (S)-3-methyl-2-oxopentanoate + H+ → 2-methylbutanal + CO2  (cytoplasm)
   Genes: RHTO_00098
   Note: Included by getModelFromHomology

8. aldehyde dehydrogenase (2-methylbutanol, NAD), EC 1.1.1.-, 1.1.1.1, 1.1.1.284
   2-methylbutanal + H+ + NADH → 2-methylbutanol + NAD  (cytoplasm)
   Genes: RHTO_03062 or RHTO_03098 or RHTO_03559
   Note: Included by getModelFromHomology

9. aldehyde dehydrogenase (2-methylbutanol, NADP), EC 1.1.1.-, 1.1.1.2
   2-methylbutanal + H+ + NADPH → 2-methylbutanol + NADP(+)  (cytoplasm)
   Genes: RHTO_00641 or RHTO_01922 or RHTO_01930 or RHTO_03963 or RHTO_06555 or RHTO_07249 or RHTO_07889
   Note: Included by getModelFromHomology

10. 4-methyl-2-oxopentanoate decarboxylase, EC 4.1.1.-
   4-methyl-2-oxopentanoate + H+ → 3-methylbutanal + CO2  (cytoplasm)
   Genes: RHTO_00098
   Note: Identified from homology to Yarrowia lipolytica

11. aldehyde dehydrogenase (isoamyl alcohol, NAD), EC 1.1.1.-, 1.1.1.1, 1.1.1.284
   3-methylbutanal + H+ + NADH → isoamylol + NAD  (cytoplasm)
   Genes: RHTO_03062 or RHTO_03098 or RHTO_03559
   Note: Included by getModelFromHomology

12. aldehyde dehydrogenase (isoamyl alcohol, NADP), EC 1.1.1.2
   3-methylbutanal + H+ + NADPH → isoamylol + NADP(+)  (cytoplasm)
   Genes: RHTO_01922 or RHTO_01930 or RHTO_07249 or RHTO_07889
   Note: Included by getModelFromHomology

13. acetyl-CoA synthetase nuclear, EC 6.2.1.1
   acetate + ATP + CoA → acetyl-CoA + AMP + diphosphate  (nucleus)
   Genes: RHTO_08027
   Note: Included by getModelFromHomology

14. mitochondrial alcohol dehydrogenase, EC 1.1.1.1
   acetaldehyde + H+ + NADH → ethanol + NAD  (mitochondrion)
   Genes: RHTO_03062 or RHTO_03098 or RHTO_04708
   Note: Included by getModelFromHomology

15. aldehyde dehydrogenase (2-methylbutanol, NAD), EC 1.1.1.1
   2-methylbutanal + H+ + NADH → 2-methylbutanol + NAD  (mitochondrion)
   Genes: RHTO_03062 or RHTO_03098 or RHTO_04708
   Note: Included by getModelFromHomology

16. aldehyde dehydrogenase (2-phenylethanol, NAD), EC 1.1.1.-, 1.1.1.1, 1.1.1.284
   H+ + NADH + phenylacetaldehyde → 2-phenylethanol + NAD  (cytoplasm)
   Genes: RHTO_03062 or RHTO_03098 or RHTO_03559
   Note: Included by getModelFromHomology

17. aldehyde dehydrogenase (2-phenylethanol, NAD), EC 1.1.1.1
   H+ + NADH + phenylacetaldehyde → 2-phenylethanol + NAD  (mitochondrion)
   Genes: RHTO_03062 or RHTO_03098 or RHTO_04708
   Note: Included by getModelFromHomology

18. aldehyde dehydrogenase (2-phenylethanol, NADP), EC 1.1.1.2
   H+ + NADPH + phenylacetaldehyde → 2-phenylethanol + NADP(+)  (cytoplasm)
   Genes: RHTO_01922 or RHTO_01930 or RHTO_07249 or RHTO_07889
   Note: Included by getModelFromHomology

19. aldehyde dehydrogenase (3-aminopropanal, NAD), EC 1.2.1.3
   3-aminopropanal + H2O + NAD → beta-alanine + 2 H+ + NADH  (cytoplasm)
   Genes: RHTO0S_21e01882g or RHTO_04310 or RHTO_04425 or RHTO_05680 or RHTO_05838
   Note: Included by getModelFromHomology

20. aldehyde dehydrogenase (acetylaldehyde, NAD), EC 1.2.1.5
   acetaldehyde + H2O + NAD → acetate + 2 H+ + NADH  (mitochondrion)
   Genes: RHTO_02062 or RHTO_04310 or RHTO_04425 or RHTO_05838
   Note: Included by getModelFromHomology

21. acetyl-CoA synthetase, EC 6.2.1.1
   acetate + ATP + CoA → acetyl-CoA + AMP + diphosphate  (mitochondrion)
   Genes: RHTO_08027
   Note: Included by getModelFromHomology

22. aldehyde dehydrogenase (acetylaldehyde, NADP), EC 1.2.1.5
   acetaldehyde + H2O + NADP(+) → acetate + 2 H+ + NADPH  (mitochondrion)
   Genes: RHTO_02062 or RHTO_04310 or RHTO_04425 or RHTO_05838
   Note: Included by getModelFromHomology

23. aldehyde dehydrogenase (indole-3-acetaldehyde, NAD), EC 1.2.1.5
   H2O + indol-3-ylacetaldehyde + NAD → 2 H+ + indole-3-acetate + NADH  (mitochondrion)
   Genes: RHTO_02062 or RHTO_04310 or RHTO_04425 or RHTO_05838
   Note: Included by getModelFromHomology

24. aldehyde dehydrogenase (indole-3-acetaldehyde, NADP), EC 1.2.1.5
   H2O + indol-3-ylacetaldehyde + NADP(+) → 2 H+ + indole-3-acetate + NADPH  (mitochondrion)
   Genes: RHTO_02062 or RHTO_04310 or RHTO_04425 or RHTO_05838
   Note: Included by getModelFromHomology

25. aldehyde dehydrogenase (isoamyl alcohol, NAD), EC 1.1.1.1
   3-methylbutanal + H+ + NADH → isoamylol + NAD  (mitochondrion)
   Genes: RHTO_03062 or RHTO_03098 or RHTO_04708
   Note: Included by getModelFromHomology

26. aldehyde dehydrogenase (isobutyl alcohol, NAD), EC 1.1.1.1
   H+ + isobutyraldehyde + NADH → isobutanol + NAD  (mitochondrion)
   Genes: RHTO_03062 or RHTO_03098 or RHTO_04708
   Note: Included by getModelFromHomology

27. aldehyde dehydrogenase (phenylacetaldehyde, NAD), EC 1.2.1.3
   H2O + NAD + phenylacetaldehyde → 2 H+ + NADH + phenylacetic acid  (cytoplasm)
   Genes: RHTO_04310 or RHTO_04425 or RHTO_05838
   Note: Included by getModelFromHomology

28. aldehyde dehydrogenase (tryptophol, NAD), EC 1.1.1.1
   H+ + indol-3-ylacetaldehyde + NADH → NAD + tryptophol  (mitochondrion)
   Genes: RHTO_03062 or RHTO_03098 or RHTO_04708
   Note: Included by getModelFromHomology

29. Aminobutyraldehyde dehydrogenase, EC 1.2.1.5
   4-aminobutanal + H2O + NAD → gamma-aminobutyrate + 2 H+ + NADH  (mitochondrion)
   Genes: RHTO_02062 or RHTO_04310 or RHTO_04425 or RHTO_05838
   Note: Included by getModelFromHomology

30. D-fructose 1-phosphate D-glyceraldehyde-3-phosphate-lyase, EC 4.1.2.13
   D-fructose 1-phosphate ⇌ D-glyceraldehyde + dihydroxyacetone phosphate  (cytoplasm)
   Genes: RHTO_03043
   Note: Included by getModelFromHomology

31. fructose-bisphosphate aldolase, EC 4.1.2.13
   D-fructose 1,6-bisphosphate ⇌ dihydroxyacetone phosphate + glyceraldehyde 3-phosphate  (cytoplasm)
   Genes: RHTO_03043
   Note: Included by getModelFromHomology

32. sedoheptulose 1,7-bisphosphate D-glyceraldehyde-3-phosphate-lyase, EC 4.1.2.13
   sedoheptulose 1,7-bisphosphate ⇌ D-erythrose 4-phosphate + dihydroxyacetone phosphate  (cytoplasm)
   Genes: RHTO_03043
   Note: Included by getModelFromHomology

33. triose-phosphate isomerase, EC 5.3.1.1
   dihydroxyacetone phosphate ⇌ glyceraldehyde 3-phosphate  (cytoplasm)
   Genes: RHTO_01329
   Note: Included by getModelFromHomology

34. glyceraldehyde-3-phosphate dehydrogenase, EC 1.2.1.12
   glyceraldehyde 3-phosphate + NAD + phosphate ⇌ 1,3-bisphospho-D-glycerate + H+ + NADH  (cytoplasm)
   Genes: RHTO0S_19e00408g or RHTO_01292 or RHTO_03746
   Note: Included by getModelFromHomology

35. diphosphoglyceromutase, EC 5.4.2.11
   1,3-bisphospho-D-glycerate ⇌ 2,3-bisphospho-D-glyceric acid + H+  (cytoplasm)
   Genes: RHTO_04793 or RHTO_07773
   Note: Included by getModelFromHomology

36. phosphoglycerate kinase, EC 2.7.2.3
   1,3-bisphospho-D-glycerate + ADP ⇌ 3-phosphonato-D-glycerate(3-) + ATP  (cytoplasm)
   Genes: RHTO0S_30e00254g or RHTO_00033
   Note: Included by getModelFromHomology

37. phosphoglycerate mutase, EC 5.4.2.11
   3-phosphonato-D-glycerate(3-) ⇌ 2-phospho-D-glyceric acid  (cytoplasm)
   Genes: RHTO_04793 or RHTO_07535 or RHTO_07773
   Note: Included by getModelFromHomology

38. enolase, EC 4.2.1.11
   2-phospho-D-glyceric acid ⇌ H2O + phosphoenolpyruvate  (cytoplasm)
   Genes: RHTO_00323
   Note: Included by getModelFromHomology

39. pyruvate kinase, EC 2.7.1.40
   ADP + H+ + phosphoenolpyruvate → ATP + pyruvate  (cytoplasm)
   Genes: RHTO_01610
   Note: Included by getModelFromHomology

40. pyruvate decarboxylase, EC 4.1.1.-, 4.1.1.1, 4.1.1.43, 4.1.1.74
   H+ + pyruvate → acetaldehyde + CO2  (cytoplasm)
   Genes: RHTO_00098
   Note: Included by getModelFromHomology

41. acetaldehyde condensation, EC 4.1.1.-, 4.1.1.1, 4.1.1.43, 4.1.1.74
   2 acetaldehyde → (R)-acetoin  (cytoplasm)
   Genes: RHTO_00098
   Note: Included by getModelFromHomology

42. pyruvate decarboxylase (acetoin-forming), EC 4.1.1.-, 4.1.1.1, 4.1.1.43, 4.1.1.74
   acetaldehyde + H+ + pyruvate → (R)-acetoin + CO2  (cytoplasm)
   Genes: RHTO_00098
   Note: Included by getModelFromHomology

43. alcohol dehydrogenase, (acetaldehyde to ethanol), EC 1.1.1.1
   acetaldehyde + H+ + NADH → ethanol + NAD  (cytoplasm)
   Genes: RHTO_03062 or RHTO_03098
   Note: Included by getModelFromHomology

44. alcohol dehydrogenase (ethanol to acetaldehyde), EC 1.1.1.1
   ethanol + NAD → acetaldehyde + H+ + NADH  (cytoplasm)
   Genes: RHTO_00513 or RHTO_00517 or RHTO_03062 or RHTO_03098
   Note: Included by getModelFromHomology

45. acetaldehyde dehydrogenase, EC 1.2.1.3
   acetaldehyde + H2O + NAD → acetate + H+ + NADH  (cytoplasm)
   Genes: RHTO0S_21e01882g or RHTO_02062 or RHTO_04310 or RHTO_04425 or RHTO_05680 or RHTO_05838
   Note: Included by getModelFromHomology

46. formaldehyde dehydrogenase, EC 1.1.1.-, 1.1.1.1, 1.1.1.284
   formaldehyde + glutathione + NAD → H+ + NADH + S-formylglutathione  (cytoplasm)
   Genes: RHTO_03559
   Note: Included by getModelFromHomology

47. glycine cleavage system, EC 1.4.4.2, 1.8.1.4, 2.1.2.10
   L-glycine + NAD + THF → 5,10-methylenetetrahydrofolate + ammonium + CO2 + NADH  (mitochondrion)
   Genes: RHTO_02808 and RHTO_01709 and RHTO_07893 and RHTO_06925
   Note: Included by getModelFromHomology

48. hexokinase (D-fructose:ATP), EC 2.7.1.1
   ATP + D-fructose → ADP + D-fructose 6-phosphate + H+  (cytoplasm)
   Genes: RHTO_06072 or RHTO_06870
   Note: Included by getModelFromHomology

49. glucose-6-phosphate isomerase, EC 5.3.1.9
   D-glucose 6-phosphate ⇌ D-fructose 6-phosphate  (cytoplasm)
   Genes: RHTO_04058
   Note: Included by getModelFromHomology

50. phosphofructokinase, EC 2.7.1.11
   ATP + D-fructose 6-phosphate → ADP + D-fructose 1,6-bisphosphate + H+  (cytoplasm)
   Genes: RHTO_00494
   Note: Included by getModelFromHomology

51. fructose-bisphosphatase, EC 3.1.3.11
   D-fructose 1,6-bisphosphate + H2O → D-fructose 6-phosphate + phosphate  (cytoplasm)
   Genes: RHTO_03046
   Note: Included by getModelFromHomology

52. hexokinase (D-glucose:ATP), EC 2.7.1.1, 2.7.1.2
   ATP + D-glucose → ADP + D-glucose 6-phosphate + H+  (cytoplasm)
   Genes: RHTO_06072 or RHTO_06870
   Note: Included by getModelFromHomology

53. phosphoglucomutase, EC 5.4.2.2
   D-glucose 6-phosphate ⇌ D-glucose 1-phosphate  (cytoplasm)
   Genes: RHTO_07820
   Note: Included by getModelFromHomology

54. hexokinase (D-mannose:ATP), EC 2.7.1.1
   ATP + D-mannose → ADP + D-mannose 6-phosphate + H+  (cytoplasm)
   Genes: RHTO_06072 or RHTO_06870
   Note: Included by getModelFromHomology

55. indole-3-pyruvate decarboxylase, EC 4.1.1.-, 4.1.1.1, 4.1.1.43, 4.1.1.74
   H+ + indole-3-pyruvate → CO2 + indol-3-ylacetaldehyde  (cytoplasm)
   Genes: RHTO_00098
   Note: Included by getModelFromHomology

56. aldehyde dehydrogenase (tryptophol, NAD), EC 1.1.1.-, 1.1.1.1, 1.1.1.284
   H+ + indol-3-ylacetaldehyde + NADH → NAD + tryptophol  (cytoplasm)
   Genes: RHTO_03062 or RHTO_03098 or RHTO_03559
   Note: Included by getModelFromHomology

57. phosphoenolpyruvate carboxykinase, EC 4.1.1.49
   ATP + oxaloacetate → ADP + CO2 + phosphoenolpyruvate  (cytoplasm)
   Genes: RHTO_07480
   Note: Included by getModelFromHomology

58. phosphopentomutase, EC 5.4.2.2, 5.4.2.7
   alpha-D-ribose 1-phosphate(2-) ⇌ ribose-5-phosphate  (cytoplasm)
   Genes: RHTO_01766 or RHTO_07820
   Note: Included by getModelFromHomology

59. pyruvate dehydrogenase, EC 1.2.4.1, 1.8.1.4, 2.3.1.12
   CoA + NAD + pyruvate → acetyl-CoA + CO2 + NADH  (mitochondrion)
   Genes: (RHTO_07250 and RHTO_01852 and RHTO_07893 and RHTO_01754 and RHTO_03543) or RHTO_03059
   Note: Included by getModelFromHomology

60. tetrahydrofolate aminomethyltransferase, EC 1.4.4.2, 1.8.1.4, 2.1.2.10
   5,10-methenyl-THF + H2O → 5-formyltetrahydrofolic acid + H+  (mitochondrion)
   Genes: RHTO_02808 and RHTO_01709 and RHTO_07893 and RHTO_06925
   Note: Included by getModelFromHomology

61. UDPglucose 4-epimerase, EC 5.1.3.2, 5.1.3.3
   UDP-D-glucose ⇌ UDP-D-galactose  (cytoplasm)
   Genes: RHTO_00391 or RHTO_03041
   Note: Included by getModelFromHomology

62. glycine-cleavage complex (lipoamide), EC 1.4.4.2, 1.8.1.4, 2.1.2.10
   H+ + L-glycine + lipoamide → CO2 + S(8)-aminomethyldihydrolipoamide  (mitochondrion)
   Genes: RHTO_02808 and RHTO_01709 and RHTO_07893 and RHTO_06925
   Note: Included by getModelFromHomology

63. glycine-cleavage system (lipoamide), EC 1.4.4.2, 1.8.1.4, 2.1.2.10
   S(8)-aminomethyldihydrolipoamide + THF → 5,10-methylenetetrahydrofolate + ammonium + dihydrolipoamide  (mitochondrion)
   Genes: RHTO_02808 and RHTO_01709 and RHTO_07893 and RHTO_06925
   Note: Included by getModelFromHomology

64. glycine-cleavage complex (lipoamide), EC 1.2.4.2, 1.4.4.2, 1.8.1.4, 2.1.2.10, 2.3.1.61
   dihydrolipoamide + NAD → H+ + lipoamide + NADH  (mitochondrion)
   Genes: (RHTO_02312 and RHTO_07893 and RHTO_04225) or (RHTO_02312 and RHTO_07893 and RHTO_07860) or (RHTO_02808 and RHTO_01709 and RHTO_07893 and RHTO_06925) or RHTO_07860
   Note: Included by getModelFromHomology

65. oxoglutarate dehydrogenase (lipoamide), EC 1.2.4.2, 1.8.1.4, 2.3.1.61
   2-oxoglutarate + H+ + lipoamide → CO2 + S(8)-succinyldihydrolipoamide  (mitochondrion)
   Genes: (RHTO_02312 and RHTO_07893 and RHTO_04225) or (RHTO_02312 and RHTO_07893 and RHTO_07860) or RHTO_07860
   Note: Included by getModelFromHomology

66. oxoglutarate dehydrogenase (dihydrolipoamide S-succinyltransferase), EC 1.2.4.2, 1.8.1.4, 2.3.1.61
   CoA + S(8)-succinyldihydrolipoamide → dihydrolipoamide + succinyl-CoA  (mitochondrion)
   Genes: (RHTO_02312 and RHTO_07893 and RHTO_04225) or (RHTO_02312 and RHTO_07893 and RHTO_07860) or RHTO_07860
   Note: Included by getModelFromHomology

67. glycine-cleavage complex (lipoylprotein), EC 1.4.4.2, 1.8.1.4, 2.1.2.10
   H+ + L-glycine + lipoylprotein → CO2 + S(8)-aminomethyldihydrolipoylprotein  (mitochondrion)
   Genes: RHTO_02808 and RHTO_01709 and RHTO_07893 and RHTO_06925
   Note: Included by getModelFromHomology

68. glycine-cleavage complex (lipoylprotein), EC 1.4.4.2, 1.8.1.4, 2.1.2.10
   S(8)-aminomethyldihydrolipoylprotein + THF → 5,10-methylenetetrahydrofolate + ammonium + dihydrolipoylprotein  (mitochondrion)
   Genes: RHTO_02808 and RHTO_01709 and RHTO_07893 and RHTO_06925
   Note: Included by getModelFromHomology

69. glycine-cleavage complex (lipoylprotein), EC 1.4.4.2, 1.8.1.4, 2.1.2.10
   dihydrolipoylprotein + NAD → H+ + lipoylprotein + NADH  (mitochondrion)
   Genes: RHTO_02808 and RHTO_01709 and RHTO_07893 and RHTO_06925
   Note: Included by getModelFromHomology

70. phosphofructokinase (s7p), EC 2.7.1.11
   ATP + sedoheptulose 7-phosphate → ADP + H+ + sedoheptulose 1,7-bisphosphate  (cytoplasm)
   Genes: RHTO_00494
   Note: Included by getModelFromHomology

71. sedoheptulose bisphosphatase, EC 3.1.3.37
   sedoheptulose 1,7-bisphosphate → phosphate + sedoheptulose 7-phosphate  (cytoplasm)
   Genes: RHTO_05036
   Note: Included by getModelFromHomology

Subsystem: Gluconeogenesis